KBase model GCF_001787335.1: Ubiquinone and other terpenoid-quinone biosynthesis
Organism: Kozakia baliensis
12 reactions and 8 genes.
The model file names no subsystems; reactions are grouped by the subsystem or pathway that their identifiers have in BiGG, VMH, KEGG or MetaCyc, so a group may be only a fragment of its pathway.

reaction | equation | compartment | EC | gene rule | PMID
solanesyl-diphosphate:4-hydroxybenzoate nonaprenyltransferase | 4-Hydroxybenzoate + Solanesyl diphosphate ⇌ PPi + H+ + Nonaprenyl-4-hydroxybenzoate | cytosol | 2.5.1.39 | A0U89_RS04340 | -
L-Tyrosine:2-oxoglutarate aminotransferase | 2-Oxoglutarate + L-Tyrosine ⇌ L-Glutamate + p-hydroxyphenylpyruvate | cytosol | 2.6.1.1, 2.6.1.5, 2.6.1.57 | (A0U89_RS00670 and A0U89_RS08480 and A0U89_RS15700 and A0U89_RS08475) or A0U89_RS03110 | -
all-trans-octaprenyl-diphosphate:4-hydroxybenzoate 3-octaprenyltransferase | 4-Hydroxybenzoate + Farnesylfarnesylgeraniol → PPi + H+ + 3-Octaprenyl-4-hydroxybenzoate | cytosol | 2.5.1.-, 2.5.1.39 | A0U89_RS04340 | -
3-octaprenyl-4-hydroxybenzoate carboxy-lyase | H+ + 3-Octaprenyl-4-hydroxybenzoate → CO2 + 2-Octaprenylphenol | cytosol | 4.1.1.- | - | -
S-adenosyl-L-methionine:3-(all-trans-octaprenyl)benzene-1,2-diol 2-O-methyltransferase | S-Adenosyl-L-methionine + 2-Octaprenyl-6-hydroxyphenol ⇌ S-Adenosyl-homocysteine + H+ + 2-Octaprenyl-6-methoxyphenol | cytosol | 2.1.1.222 | A0U89_RS07640 | -
3-demethylubiquinone-9 3-o-methyltransferase | S-Adenosyl-L-methionine + 2-Octaprenyl-3-methyl-5-hydroxy-6-methoxy-1,4-benzoquinone ⇌ S-Adenosyl-homocysteine + H+ + Ubiquinone-8 | cytosol | 2.1.1.64 | A0U89_RS07640 | -
(1R,6R)-6-hydroxy-2-succinylcyclohexa-2,4-diene-1-carboxylate hydrolyase (2-succinylbenzoate-forming) | SHCHC → H2O + Succinylbenzoate | cytosol | 4.2.1.113 | - | -
O-Succinylbenzoate:CoA ligase (AMP-forming) | ATP + CoA + Succinylbenzoate → PPi + AMP + H+ + Succinylbenzoyl-CoA | cytosol | 6.2.1.26 | - | -
O-Succinylbenzoyl-CoA 1,4-dihydroxy-2-naphthoate-lyase | Succinylbenzoyl-CoA → CoA + 1-4-Dihydroxy-2-naphthoate | cytosol | 4.1.3.36 | - | -
rxn03397_c0 | S-Adenosyl-L-methionine + 2-Octaprenyl-6-methoxy-1,4-benzoquinone → S-Adenosyl-homocysteine + H+ + 2-Octaprenyl-3-methyl-6-methoxy-1,4-benzoquinone | cytosol | 2.1.1.201 | - | -
2-Octaprenyl-3-methyl-6-methoxy-1,4-benzoquinone ,NADPH2:oxygen oxidoreductase | NADPH + O2 + H+ + 2-Octaprenyl-3-methyl-6-methoxy-1,4-benzoquinone → H2O + NADP + 2-Octaprenyl-3-methyl-5-hydroxy-6-methoxy-1,4-benzoquinone | cytosol | 1.14.13.- | A0U89_RS13470 | -
Chorismate hydroxymutase | Chorismate → Isochorismate | cytosol | 5.4.4.2, 5.4.99.6 | - | -

Genes: A0U89_RS07640, A0U89_RS04340, A0U89_RS00670, A0U89_RS08480, A0U89_RS15700, A0U89_RS08475, A0U89_RS03110, A0U89_RS13470